Brevundimonas-naejangsanensis (paromita98/RECONSTRUCTION-OF-GENOME-SCALE-METABOLIC-MODEL): palmitoyl ethanolamide biosynthesis
Organism: Brevundimonas naejangsanensis
17 reactions.

- Acyl-CoA + 2-Acyl-sn-glycerol 3-phosphate → H+ + CoA + 1,2-diacyl-sn-glycerol 3-phosphate in the cytosol. Acyl-CoA:2-acyl-sn-glycerol-3-phosphate O-acyltransferase (EC 2.3.1.51), no gene assigned. KEGG R02242; MetaNetX MNXR107401.
- H+ + Dodecanoyl-ACP + 1-dodecanoyl-sn-glycerol 3-phosphate → ACP + 1,2-didodecanoyl-sn-glycerol 3-phosphate in the cytosol. 1-tetradecanoyl-sn-glycerol 3-phosphate O-acyltransferase (n-C12:0) (EC 2.3.1.51), no gene assigned.
- H+ + Myristoyl-ACP + 1-tetradecanoyl-sn-glycerol 3-phosphate ⇌ ACP + 1,2-ditetradecanoyl-sn-glycerol 3-phosphate in the cytosol. 1-tetradecanoyl-sn-glycerol 3-phosphate O-acyltransferase (n-C14:0) (EC 2.3.1.51), no gene assigned. MetaNetX MNXR120588.
- Tetradecenoyl-ACP + 1-tetradec-7-enoyl-sn-glycerol 3-phosphate → ACP + 1,2-ditetradec-7-enoyl-sn-glycerol 3-phosphate in the cytosol. 1-tetradec-7-enoyl-sn-glycerol 3-phosphate O-acyltransferase (n-C14:1) (EC 2.3.1.51), no gene assigned.
- Palmitoyl-ACP + 1-hexadecanoyl-sn-glycerol 3-phosphate → ACP + 1,2-dihexadecanoyl-sn-glycerol 3-phosphate in the cytosol. 1-hexadecanoyl-sn-glycerol 3-phosphate O-acyltransferase (n-C16:0) (EC 2.3.1.51), no gene assigned.
- Hexadecenoyl-ACP + 1-hexadec-9-enoyl-sn-glycerol 3-phosphate → ACP + 1,2-dihexadec-9-enoyl-sn-glycerol 3-phosphate in the cytosol. 1-hexadec-7-enoyl-sn-glycerol 3-phosphate O-acyltransferase (n-C16:1) (EC 2.3.1.51), no gene assigned.
- H+ + Octadecanoyl-ACP + 1-octadecanoyl-sn-glycerol 3-phosphate → ACP + 1,2-dioctadecanoyl-sn-glycerol 3-phosphate in the cytosol. 1-octadecanoyl-sn-glycerol 3-phosphate O-acyltransferase (n-C18:0) (EC 2.3.1.51), no gene assigned.
- Octadecenoyl-ACP + 1-octadec-11-enoyl-sn-glycerol 3-phosphate → ACP + 1,2-dioctadec-11-enoyl-sn-glycerol 3-phosphate in the cytosol. 1-octadec-7-enoyl-sn-glycerol 3-phosphate O-acyltransferase (n-C18:1) (EC 2.3.1.51), no gene assigned.
- Palmitoyl-CoA + 1-hexadecanoyl-sn-glycerol 3-phosphate → CoA + 1,2-dihexadecanoyl-sn-glycerol 3-phosphate in the cytosol. palmitoyl-1-acylglycerol-3-phosphate O-acyltransferase (EC 2.3.1.51), no gene assigned.
- H+ + Myristoyl-CoA + 1-tetradecanoyl-sn-glycerol 3-phosphate → CoA + 1,2-ditetradecanoyl-sn-glycerol 3-phosphate in the cytosol. myristoyl-1-acylglycerol-3-phosphate O-acyltransferase (EC 2.3.1.51), no gene assigned. MetaNetX MNXR120587.
- H+ + strcoa + 1-octadecanoyl-sn-glycerol 3-phosphate → CoA + 1,2-dioctadecanoyl-sn-glycerol 3-phosphate in the cytosol. stearoyl-1-acylglycerol-3-phosphate O-acyltransferase (EC 2.3.1.51), no gene assigned.
- fa11coa + 1-isoheptadecanoyl-sn-glycerol 3-phosphate → H+ + CoA + 1,2-diisoheptadecanoyl-sn-glycerol 3-phosphate in the cytosol. isoheptadecanoyl-1-acylglycerol-3-phosphate O-acyltransferase (EC 2.3.1.51), no gene assigned.
- fa12coa + 1-anteisoheptadecanoyl-sn-glycerol 3-phosphate → H+ + CoA + 1,2-dianteisoheptadecanoyl-sn-glycerol 3-phosphate in the cytosol. anteisoheptadecanoyl-1-acylglycerol-3-phosphate O-acyltransferase (EC 2.3.1.51), no gene assigned.
- fa1coa + 1-isotetradecanoyl-sn-glycerol 3-phosphate → H+ + CoA + 1,2-diisotetradecanoyl-sn-glycerol 3-phosphate in the cytosol. isotetradecanoyl-1-acylglycerol-3-phosphate O-acyltransferase (EC 2.3.1.51), no gene assigned.
- fa3coa + 1-isopentadecanoyl-sn-glycerol 3-phosphate → H+ + CoA + 1,2-diisopentadecanoyl-sn-glycerol 3-phosphate in the cytosol. isopentadecanoyl-1-acylglycerol-3-phosphate O-acyltransferase (EC 2.3.1.51), no gene assigned.
- fa4coa + 1-anteisopentadecanoyl-sn-glycerol 3-phosphate → H+ + CoA + 1,2-dianteisopentadecanoyl-sn-glycerol 3-phosphate in the cytosol. anteisopentadecanoyl-1-acylglycerol-3-phosphate O-acyltransferase (EC 2.3.1.51), no gene assigned.
- fa6coa + 1-isohexadecanoyl-sn-glycerol 3-phosphate → H+ + CoA + 1,2-diisohexadecanoyl-sn-glycerol 3-phosphate in the cytosol. isohexadecanoyl-1-acylglycerol-3-phosphate O-acyltransferase (EC 2.3.1.51), no gene assigned.